Phenylalanine metabolism in Limosilactobacillus reuteri
Subsystem of Lactobacillus reuteri strain KLR2007 (Tjmoutinho/Lactobacillus), a genome-scale metabolic model of Limosilactobacillus reuteri. It holds 5 reactions and 4 genes.
The model file names no subsystems; reactions are grouped by the subsystem or pathway that their identifiers have in BiGG, VMH, KEGG or MetaCyc, so a group may be only a fragment of its pathway.

1. 2-phenylacetamide amidohydrolase, EC 3.5.1.4
   H2O + H+ + 2-Phenylacetamide ⇌ NH3 + PACT  (cytosol)
   Genes: 1598_._298_._peg_._1782

2. acetaldehyde:NAD+ oxidoreductase (CoA-acetylating), EC 1.2.1.10
   NAD + CoA + Acetaldehyde ⇌ NADH + Acetyl-CoA + H+  (cytosol)
   Genes: 1598_._298_._peg_._694

3. 2-Hydroxy-6-oxonona-2,4-diene-1,9-dioate succinylhydrolase, EC 3.7.1.-, 3.7.1.14
   H2O + 2-Hydroxy-6-oxonona-2,4-diene-1,9-dioate → Succinate + H+ + Oxopent-4-enoate  (cytosol)
   Genes: 1598_._298_._peg_._580

4. 2-hydroxy-6-ketononotrienedioate hydrolase, EC 3.7.1.-, 3.7.1.14
   H2O + 2-Hydroxy-6-ketononatrienedioate → H+ + Fumarate + Oxopent-4-enoate  (cytosol)
   Genes: 1598_._298_._peg_._580

5. (S)-3-hydroxyacyl-CoA:NAD+ oxidoreductase, EC 1.1.1.157, 1.1.1.35
   NAD + 4 H+ + (3S)-3-Hydroxyadipyl-CoA ⇌ NADH + 3-Oxoadipyl-CoA  (cytosol)
   Genes: 1598_._298_._peg_._1288 or 1598_._298_._peg_._1288